YL27 (AGStecher/OMM12-Resource): formaldehyde assimilation I (serine pathway)
Organism: an organism or community that the file does not name
8 reactions and 5 genes.

- NAD + L-Malate <=> H+ + NADH + Oxaloacetate in the cytosol. (S)-malate:NAD+ oxidoreductase (EC 1.1.1.37), encoded by QQR08684_1. KEGG R00342; MetaNetX MNXR101439.
- 2-Phospho-D-glycerate <=> H2O + Phosphoenolpyruvate in the cytosol. 2-phospho-D-glycerate hydro-lyase (phosphoenolpyruvate-forming) (EC 4.2.1.11), encoded by QQR08101_1. KEGG R00658; MetaNetX MNXR97932.
- CO2 + H2O + Phosphoenolpyruvate => H+ + Phosphate + Oxaloacetate in the cytosol. phosphate:oxaloacetate carboxy-lyase (adding phosphate;phosphoenolpyruvate-forming) (EC 4.1.1.31), no gene assigned. KEGG R00345; MetaNetX MNXR103096.
- H2O + DPG => 2 H+ + Phosphate + 3-Phosphoglycerate in the cytosol. 2,3-bisphospho-D-glycerate 2-phosphohydrolase (EC 5.4.2.11, 3.1.3.13), encoded by QQR09927_1.
- 2-Phospho-D-glycerate <=> 3-Phosphoglycerate in the cytosol. 2-Phospho-D-glycerate 2,3-phosphomutase (EC 5.4.2.12), encoded by QQR08586_1 or QQR09927_1. KEGG R01518; MetaNetX MNXR102547.
- 3-Phospho-D-erythronate <=> H2O + Phosphoenol-4-deoxy-3-tetrulosonate in the cytosol. 3-Phospho-D-erythronate hydro-lyase (EC 4.2.1.11), encoded by QQR08101_1. KEGG R04206; MetaNetX MNXR108733.
- H2O + Glycine + 5-10-Methylenetetrahydrofolate <=> L-Serine + Tetrahydrofolate in the cytosol. 5,10-Methylenetetrahydrofolate:glycine hydroxymethyltransferase (EC 2.1.2.1), encoded by QQR08360_1. KEGG R00945; MetaNetX MNXR100142.
- L-Serine + H4MPT => H2O + Glycine + 5,10-Methylenetetrahydromethanopterin in the cytosol. 5,10-methylenetetrahydromethanopterin:glycine hydroxymethyltransferase (EC 2.1.2.1), encoded by QQR08360_1. Closed in the default model.

Genes: QQR08684_1, QQR08101_1, QQR08360_1, QQR09927_1, QQR08586_1